Transport, extracellular in Limosilactobacillus reuteri CF48-3A
Subsystem of Lactobacillus_reuteri_CF48_3A_ (opencobra/cobratoolbox), a genome-scale metabolic model of Limosilactobacillus reuteri CF48-3A. It holds 100 reactions and 61 genes.

1. 1,3-propanediol transporter via diffusion (13PPDt)
   Propane-1,3-diol [extracellular space] <-> Propane-1,3-diol [cytosol]

2. acetaldehyde reversible transport (ACALDt)
   acetaldehyde [extracellular space] <-> acetaldehyde [cytosol]

3. acetate transporter (ACtr)
   acetate [extracellular space] <-> acetate [cytosol]

4. L-arabinose transport via proton symport (ARBt2r)
   L-arabinose [extracellular space] + proton [extracellular space] <-> proton [cytosol] + L-arabinose [cytosol]
   Genes: 525341.3.peg.1785

5. L-arginine transport via ABC system (ARGabc), EC 3.6.3.21
   Water [cytosol] + ATP [cytosol] + L-argininium(1+) [extracellular space] -> proton [cytosol] + hydrogenphosphate [cytosol] + ADP [cytosol] + L-argininium(1+) [cytosol]

6. Y+LAT2 Utilized transport (r1667)
   Ornithine [cytosol] + L-argininium(1+) [extracellular space] <-> L-argininium(1+) [cytosol] + Ornithine [extracellular space]
   Genes: (525341.3.peg.142 and 525341.3.peg.143) or (525341.3.peg.408 and 525341.3.peg.409) or (525341.3.peg.592 and 525341.3.peg.593 and 525341.3.peg.595) or 525341.3.peg.641

7. arsenobetaine transport in via ABC system (ARSENBabc)
   Water [cytosol] + ATP [cytosol] + Arsenobetaine [extracellular space] -> proton [cytosol] + hydrogenphosphate [cytosol] + ADP [cytosol] + Arsenobetaine [cytosol]
   Genes: 525341.3.peg.1111

8. L-asparagine reversible transport via proton symport (ASNt2r)
   proton [extracellular space] + L-asparagine [extracellular space] <-> proton [cytosol] + L-asparagine [cytosol]

9. L-aspartate transport via ABC system (ASPabc), EC 3.6.3.21
   Water [cytosol] + ATP [cytosol] + L-aspartate(1-) [extracellular space] -> proton [cytosol] + hydrogenphosphate [cytosol] + ADP [cytosol] + L-aspartate(1-) [cytosol]

10. Biotin transport via ABC system (BTNabc)
   Water [cytosol] + ATP [cytosol] + Biotin [extracellular space] -> proton [cytosol] + hydrogenphosphate [cytosol] + ADP [cytosol] + Biotin [cytosol]
   Genes: 525341.3.peg.930

11. calcium transport via ABC system (CA2abc), EC 3.6.3, 3.6.3.8
   Water [cytosol] + ATP [cytosol] + calcium(2+) [extracellular space] -> proton [cytosol] + hydrogenphosphate [cytosol] + ADP [cytosol] + calcium(2+) [cytosol]

12. cadmium transport out via ABC system (CD2abc1), EC 3.6.3.3, 3.6.3.46
   Water [cytosol] + ATP [cytosol] + Cadmium [cytosol] -> proton [cytosol] + hydrogenphosphate [cytosol] + ADP [cytosol] + Cadmium [extracellular space]
   Genes: 525341.3.peg.1358 or 525341.3.peg.1632

13. cadmium transport out via antiport, reversible (CD2t6r)
   proton [extracellular space] + Cadmium [cytosol] + potassium [extracellular space] <-> proton [cytosol] + Cadmium [extracellular space] + potassium [cytosol]
   Genes: 525341.3.peg.1856

14. potassium transport via uniport reversible (facilitated diffusion) (Kt1r)
   potassium [extracellular space] <-> potassium [cytosol]
   Genes: 525341.3.peg.1487

15. potassium proton antiporter irreversible (Kt3)
   proton [extracellular space] + potassium [cytosol] -> proton [cytosol] + potassium [extracellular space]
   Genes: 525341.3.peg.606 and 525341.3.peg.607

16. Zinc transport out via antiport (ZN2t4)
   proton [extracellular space] + potassium [extracellular space] + Zinc [cytosol] <-> proton [cytosol] + potassium [cytosol] + Zinc [extracellular space]
   Genes: 525341.3.peg.1856

17. zinc transport via ABC system (ZNabc), EC 3.6.3.5
   Water [cytosol] + ATP [cytosol] + Zinc [extracellular space] -> proton [cytosol] + hydrogenphosphate [cytosol] + ADP [cytosol] + Zinc [cytosol]
   Genes: 525341.3.peg.1077 and 525341.3.peg.1078 and 525341.3.peg.1079

18. L-cysteinylglycine transport via ABC system (CGLYabc)
   Water [cytosol] + ATP [cytosol] + L-cysteinylglycine [extracellular space] -> proton [cytosol] + hydrogenphosphate [cytosol] + ADP [cytosol] + L-cysteinylglycine [cytosol]

19. CO2 transporter via diffusion (CO2t)
   carbon dioxide [extracellular space] <-> carbon dioxide [cytosol]

20. Crotono-betaine ABC transport (CTBTabc)
   Water [cytosol] + ATP [cytosol] + crotonobetaine [extracellular space] -> proton [cytosol] + hydrogenphosphate [cytosol] + ADP [cytosol] + crotonobetaine [cytosol]
   Genes: 525341.3.peg.1111

21. L-cysteine reversible transport via proton symport (CYSt2r)
   proton [extracellular space] + L-cysteine [extracellular space] <-> proton [cytosol] + L-cysteine [cytosol]

22. Cobalt transport via ABC system (Coabc)
   Water [cytosol] + ATP [cytosol] + Co2+ [extracellular space] -> proton [cytosol] + hydrogenphosphate [cytosol] + ADP [cytosol] + Co2+ [cytosol]

23. D-alanine transport via proton symport (DALAt2r)
   proton [extracellular space] + D-alanine [extracellular space] <-> proton [cytosol] + D-alanine [cytosol]
   Genes: 525341.3.peg.300 or 525341.3.peg.300 or 525341.3.peg.755 or 525341.3.peg.755

24. Fatty acid (dodecanoate) transport via facilitated irreversible diffusion (DDCAt)
   laurate [extracellular space] <-> laurate [cytosol]

25. Dextrin uptake via ABC transporter (DEXTRINabc)
   Water [cytosol] + ATP [cytosol] + Dextrin [extracellular space] -> proton [cytosol] + hydrogenphosphate [cytosol] + ADP [cytosol] + Dextrin [cytosol]

26. Deoxyribose transport via ABC system (DRIBabc)
   Water [cytosol] + ATP [cytosol] + 2-deoxy-D-ribose [extracellular space] -> proton [cytosol] + hydrogenphosphate [cytosol] + ADP [cytosol] + 2-deoxy-D-ribose [cytosol]
   Genes: 525341.3.peg.486

27. d_Serine transport via proton symport (DSERt2r)
   proton [extracellular space] + D-serine [extracellular space] <-> proton [cytosol] + D-serine [cytosol]
   Genes: 525341.3.peg.300 or 525341.3.peg.755

28. D-lactate transport via proton symport (D_LACt2)
   proton [extracellular space] + (R)-lactate [extracellular space] <-> proton [cytosol] + (R)-lactate [cytosol]

29. ethanol reversible transport (ETOHt)
   ethanol [extracellular space] <-> ethanol [cytosol]

30. iron (II) transport via ABC system (FE2abc)
   Water [cytosol] + ATP [cytosol] + Fe2+ [extracellular space] -> proton [cytosol] + hydrogenphosphate [cytosol] + ADP [cytosol] + Fe2+ [cytosol]
   Genes: 525341.3.peg.1602

31. iron (III) transport via ABC system (FE3abc), EC 3.6.3.30
   Water [cytosol] + ATP [cytosol] + Fe3+ [extracellular space] -> proton [cytosol] + hydrogenphosphate [cytosol] + ADP [cytosol] + Fe3+ [cytosol]

32. Galactitol transport via PEP:Pyr PTS (GALTpts)
   Phosphoenolpyruvate [cytosol] + galactitol [extracellular space] -> pyruvate [cytosol] + Galactitol 1-phosphate [cytosol]
   Genes: (525341.3.peg.110 and 525341.3.peg.1638) or (525341.3.peg.110 and 525341.3.peg.1892)

33. D-galactose transport  via proton symport (GALt2_2)
   2 proton [extracellular space] + D-Galactose [extracellular space] <-> 2 proton [cytosol] + D-Galactose [cytosol]
   Genes: 525341.3.peg.1785 or 525341.3.peg.485

34. gbbtn[c] ABC transport (GBBTNabc)
   Water [cytosol] + ATP [cytosol] + gamma-butyrobetaine [extracellular space] -> proton [cytosol] + hydrogenphosphate [cytosol] + ADP [cytosol] + gamma-butyrobetaine [cytosol]
   Genes: 525341.3.peg.1111

35. D-gluconate transport via proton symport, reversible (GLCNt2r)
   proton [extracellular space] + D-gluconate [extracellular space] <-> proton [cytosol] + D-gluconate [cytosol]
   Genes: 525341.3.peg.837 or 525341.3.peg.895

36. D-glucose transport in via proton symport (GLCt2)
   proton [extracellular space] + D-glucose [extracellular space] -> proton [cytosol] + D-glucose [cytosol]
   Genes: 525341.3.peg.485

37. L-glutamine transport via ABC system (GLNabc), EC 3.6.3.21
   Water [cytosol] + ATP [cytosol] + L-glutamine [extracellular space] -> proton [cytosol] + hydrogenphosphate [cytosol] + ADP [cytosol] + L-glutamine [cytosol]
   Genes: 525341.3.peg.1861 and 525341.3.peg.299

38. L-glutamate transport via proton symport, reversible (GLUt2r)
   proton [extracellular space] + L-glutamate(1-) [extracellular space] <-> proton [cytosol] + L-glutamate(1-) [cytosol]
   Genes: 525341.3.peg.8

39. Glycine betaine transport via ABC system (GLYBabc)
   Water [cytosol] + ATP [cytosol] + glycine betaine [extracellular space] -> proton [cytosol] + hydrogenphosphate [cytosol] + ADP [cytosol] + glycine betaine [cytosol]
   Genes: 525341.3.peg.1110 and 525341.3.peg.1111

40. glycerol transport via channel (GLYCt)
   Glycerol [cytosol] <-> Glycerol [extracellular space]
   Genes: 525341.3.peg.29

41. glycine reversible transport via proton symport (GLYt2r)
   proton [extracellular space] + Glycine [extracellular space] <-> proton [cytosol] + Glycine [cytosol]
   Genes: 525341.3.peg.300 or 525341.3.peg.755

42. H2O transport via diffusion (H2Ot)
   Water [extracellular space] <-> Water [cytosol]

43. hydrogen transport (H2td)
   Hydrogen [cytosol] <-> Hydrogen [extracellular space]

44. fatty acid transport via diffusion (HDCAtr)
   Hexadecanoate (n-C16:0) [extracellular space] <-> Hexadecanoate (n-C16:0) [cytosol]

45. Mercury (Hg+2) ABC transporter (HG2abc)
   Water [cytosol] + ATP [cytosol] + Hg2+ [cytosol] -> proton [cytosol] + hydrogenphosphate [cytosol] + ADP [cytosol] + Hg2+ [extracellular space]
   Genes: 525341.3.peg.1358 or 525341.3.peg.1632

46. L-histidine transport via ABC system (HISabc), EC 3.6.3.21
   Water [cytosol] + ATP [cytosol] + L-histidine [extracellular space] -> proton [cytosol] + hydrogenphosphate [cytosol] + ADP [cytosol] + L-histidine [cytosol]

47. L-isoleucine reversible transport via proton symport (ILEt2r)
   proton [extracellular space] + L-isoleucine [extracellular space] <-> proton [cytosol] + L-isoleucine [cytosol]
   Genes: 525341.3.peg.168

48. Indole-3-acetate transport in via proton symport reversible (IND3ACt2r)
   proton [extracellular space] + indole-3-acetate [extracellular space] <-> proton [cytosol] + indole-3-acetate [cytosol]

49. L-leucine reversible transport via proton symport (LEUt2r)
   proton [extracellular space] + L-leucine [extracellular space] <-> proton [cytosol] + L-leucine [cytosol]
   Genes: 525341.3.peg.168

50. L-lysine reversible transport via proton symport (LYSt2r)
   proton [extracellular space] + L-lysinium(1+) [extracellular space] <-> proton [cytosol] + L-lysinium(1+) [cytosol]
   Genes: 525341.3.peg.1849

51. L-lactate reversible transport via proton symport (L_LACt2r)
   proton [extracellular space] + (S)-lactate [extracellular space] <-> proton [cytosol] + (S)-lactate [cytosol]

52. maltose transport via ABC system (MALTabc), EC 3.6.3.19
   Water [cytosol] + ATP [cytosol] + Maltose [extracellular space] -> proton [cytosol] + hydrogenphosphate [cytosol] + ADP [cytosol] + Maltose [cytosol]

53. mannotriose transport via ABC transporter (MANTRabc)
   Water [cytosol] + ATP [cytosol] + mannotriose (beta-1,4) [extracellular space] -> proton [cytosol] + hydrogenphosphate [cytosol] + ADP [cytosol] + mannotriose (beta-1,4) [cytosol]

54. melibiose transport via ABC system (import) (MELIBabc)
   Water [cytosol] + ATP [cytosol] + Melibiose [extracellular space] -> proton [cytosol] + hydrogenphosphate [cytosol] + ADP [cytosol] + Melibiose [cytosol]

55. D-methionine transport via ABC system (METDabc)
   Water [cytosol] + ATP [cytosol] + D-Methionine [extracellular space] -> proton [cytosol] + hydrogenphosphate [cytosol] + ADP [cytosol] + D-Methionine [cytosol]
   Genes: (525341.3.peg.1103 and 525341.3.peg.1105) or (525341.3.peg.1105 and 525341.3.peg.1196) or (525341.3.peg.1105 and 525341.3.peg.1840)

56. L-methionine S-oxide transport via ABC system (METSOX1abc)
   Water [cytosol] + ATP [cytosol] + L-Methionine Sulfoxide [extracellular space] -> proton [cytosol] + hydrogenphosphate [cytosol] + ADP [cytosol] + L-Methionine Sulfoxide [cytosol]
   Genes: (525341.3.peg.1103 and 525341.3.peg.1105) or (525341.3.peg.1105 and 525341.3.peg.1196) or (525341.3.peg.1105 and 525341.3.peg.1840)

57. L-methionine-S-oxide reductase, reversible (METSOXR1r)
   Reduced thioredoxin + L-Methionine Sulfoxide <-> Water + Oxidized thioredoxin + L-methionine  (cytosol)
   Genes: 525341.3.peg.1841

58. L-methionine R-oxide transport via ABC system (METSOX2abc)
   Water [cytosol] + ATP [cytosol] + L-methionine-R-sulfoxide [extracellular space] -> proton [cytosol] + hydrogenphosphate [cytosol] + ADP [cytosol] + L-methionine-R-sulfoxide [cytosol]
   Genes: (525341.3.peg.1103 and 525341.3.peg.1105) or (525341.3.peg.1105 and 525341.3.peg.1196) or (525341.3.peg.1105 and 525341.3.peg.1840)

59. L-methionine transport via ABC system (METabc)
   Water [cytosol] + ATP [cytosol] + L-methionine [extracellular space] -> proton [cytosol] + hydrogenphosphate [cytosol] + ADP [cytosol] + L-methionine [cytosol]
   Genes: (525341.3.peg.1103 and 525341.3.peg.1105) or (525341.3.peg.1105 and 525341.3.peg.1196) or (525341.3.peg.1105 and 525341.3.peg.1840)

60. magnesium transport via ABC system (MG2abc), EC 3.6.3.2
   Water [cytosol] + ATP [cytosol] + magnesium [extracellular space] -> proton [cytosol] + hydrogenphosphate [cytosol] + ADP [cytosol] + magnesium [cytosol]

61. manganese transport in via proton symport (MNt2)
   proton [extracellular space] + Mn2+ [extracellular space] -> proton [cytosol] + Mn2+ [cytosol]
   Genes: 525341.3.peg.353 or 525341.3.peg.604

62. Nicotinic acid transport by proton symport reversible (NACt2r)
   proton [cytosol] + Nicotinate [cytosol] <-> proton [extracellular space] + Nicotinate [extracellular space]

63. sodium proton antiporter (H:NA is 1:1) (NAt3_1)
   proton [extracellular space] + Sodium [cytosol] <-> proton [cytosol] + Sodium [extracellular space]
   Genes: 525341.3.peg.117 or 525341.3.peg.117

64. NH4tb
   Ammonium [extracellular space] <-> Ammonium [cytosol]
   Genes: 525341.3.peg.666

65. NMN permease (NMNP)
   NMN [extracellular space] -> NMN [cytosol]

66. nitrate transport in via nitrite antiport (NO3t7)
   Nitrate [extracellular space] + Nitrite [cytosol] -> Nitrite [extracellular space] + Nitrate [cytosol]
   Genes: HMPREF0534_0828

67. o2 transport (diffusion) (O2t)
   O2 [extracellular space] <-> O2 [cytosol]

68. fatty acid transport via diffusion (OCDCAtr)
   octadecanoate (n-C18:0) [extracellular space] <-> octadecanoate (n-C18:0) [cytosol]

69. Lead (Pb+2) ABC transporter (PBt)
   Water [cytosol] + ATP [cytosol] + Lead [cytosol] -> proton [cytosol] + hydrogenphosphate [cytosol] + ADP [cytosol] + Lead [extracellular space]
   Genes: 525341.3.peg.1358 or 525341.3.peg.1632

70. L-phenylalanine reversible transport via proton symport (PHEt2r)
   proton [extracellular space] + L-phenylalanine [extracellular space] <-> proton [cytosol] + L-phenylalanine [cytosol]

71. phosphate transport via ABC system (PIabc), EC 3.6.3.27
   Water [cytosol] + ATP [cytosol] + hydrogenphosphate [extracellular space] -> proton [cytosol] + 2 hydrogenphosphate [cytosol] + ADP [cytosol]
   Genes: 525341.3.peg.1540 and 525341.3.peg.1541 and 525341.3.peg.1542 and 525341.3.peg.1543

72. Pantothenate sodium symporter (PNTOt4)
   Sodium [extracellular space] + (R)-Pantothenate [extracellular space] -> Sodium [cytosol] + (R)-Pantothenate [cytosol]

73. L-proline transport via ABC system (PROabc)
   Water [cytosol] + ATP [cytosol] + L-proline [extracellular space] -> proton [cytosol] + hydrogenphosphate [cytosol] + ADP [cytosol] + L-proline [cytosol]
   Genes: 525341.3.peg.1110

74. Putrescine-ABC transport (PTRCabc), EC 3.6.3.31
   Water [cytosol] + ATP [cytosol] + Putrescine [extracellular space] -> proton [cytosol] + hydrogenphosphate [cytosol] + ADP [cytosol] + Putrescine [cytosol]
   Genes: 525341.3.peg.135 and 525341.3.peg.136 and 525341.3.peg.137 and 525341.3.peg.138

75. pyridoxine transport via diffusion (PYDXNtr)
   Pyridoxine [extracellular space] <-> Pyridoxine [cytosol]

76. Pyridoxal transport (PYDXtr)
   Pyridoxal [extracellular space] <-> Pyridoxal [cytosol]

77. raffinose transport via ABC system (import) (RAFFabc)
   Water [cytosol] + ATP [cytosol] + Raffinose [extracellular space] -> proton [cytosol] + hydrogenphosphate [cytosol] + ADP [cytosol] + Raffinose [cytosol]

78. riboflavin transport in via proton symport reversible (RIBFLVt2r)
   proton [extracellular space] + Riboflavin [extracellular space] <-> proton [cytosol] + Riboflavin [cytosol]
   Genes: 525341.3.peg.906

79. L-serine reversible transport via proton symport (SERt2r)
   proton [extracellular space] + L-serine [extracellular space] <-> proton [cytosol] + L-serine [cytosol]
   Genes: 525341.3.peg.300 or 525341.3.peg.755

80. sulfate transport in via proton symport (SO4t2)
   proton [extracellular space] + sulfate [extracellular space] <-> proton [cytosol] + sulfate [cytosol]

81. spermidine transport via ABC system (SPMDabc), EC 3.6.3.31
   Water [cytosol] + ATP [cytosol] + Spermidine [extracellular space] -> proton [cytosol] + hydrogenphosphate [cytosol] + ADP [cytosol] + Spermidine [cytosol]
   Genes: 525341.3.peg.135 and 525341.3.peg.136 and 525341.3.peg.137 and 525341.3.peg.138

82. stachyose transport via ABC system (import) (STYSabc)
   Water [cytosol] + ATP [cytosol] + Stachyose [extracellular space] -> proton [cytosol] + hydrogenphosphate [cytosol] + ADP [cytosol] + Stachyose [cytosol]

83. succinate transport via proton symport (SUCCt2r)
   proton [extracellular space] + Succinate [extracellular space] <-> proton [cytosol] + Succinate [cytosol]

84. sucrose transport in via proton symport (SUCRt2)
   proton [extracellular space] + Sucrose [extracellular space] -> proton [cytosol] + Sucrose [cytosol]

85. thiamine transport via ABC system (THMabc)
   Water [cytosol] + ATP [cytosol] + Thiamin [extracellular space] -> proton [cytosol] + hydrogenphosphate [cytosol] + ADP [cytosol] + Thiamin [cytosol]
   Genes: 525341.3.peg.119 and 525341.3.peg.120

86. L-threonine reversible transport via proton symport (THRt2r)
   proton [extracellular space] + L-threonine [extracellular space] <-> proton [cytosol] + L-threonine [cytosol]

87. L-tryptophan reversible transport via proton symport (TRPt2r)
   proton [extracellular space] + L-tryptophan [extracellular space] <-> proton [cytosol] + L-tryptophan [cytosol]

88. tetradecanoate (transport) (TTDCAtr)
   tetradecanoate (n-C14:0) [extracellular space] <-> tetradecanoate (n-C14:0) [cytosol]

89. L-tyrosine reversible transport via proton symport (TYRt2r)
   proton [extracellular space] + L-tyrosine [extracellular space] <-> proton [cytosol] + L-tyrosine [cytosol]

90. uracil transport in via proton symport (URAt2)
   proton [extracellular space] + uracil [extracellular space] -> proton [cytosol] + uracil [cytosol]
   Genes: 525341.3.peg.1889

91. Urea transport via facilitate diffusion (UREAt)
   Urea [extracellular space] <-> Urea [cytosol]

92. L-valine reversible transport via proton symport (VALt2r)
   proton [extracellular space] + L-valine [extracellular space] <-> proton [cytosol] + L-valine [cytosol]
   Genes: 525341.3.peg.168

93. xanthine transport in via proton symport (XANt2)
   proton [extracellular space] + Xanthine [extracellular space] -> proton [cytosol] + Xanthine [cytosol]
   Genes: 525341.3.peg.145

94. D-xylose reversible transport (XYLt)
   aldehydo-D-xylose [extracellular space] <-> aldehydo-D-xylose [cytosol]
   Genes: 525341.3.peg.1785

95. Major Facilitator(MFS) TCDB:2.A.18.6.3 (r1144)
   L-glutamate(1-) [extracellular space] + Sodium [extracellular space] -> L-glutamate(1-) [cytosol] + Sodium [cytosol]
   Genes: 525341.3.peg.8

96. Major Facilitator(MFS) TCDB:2.A.1.14.6 (r2137)
   Chloride [extracellular space] <-> Chloride [cytosol]
   Genes: 525341.3.peg.1465

97. Copper transport via ABC system (Cuabc), EC 3.6.3.4
   Water [cytosol] + ATP [cytosol] + Cu2+ [extracellular space] -> proton [cytosol] + hydrogenphosphate [cytosol] + ADP [cytosol] + Cu2+ [cytosol]
   Genes: 525341.3.peg.1358 or 525341.3.peg.1632

98. Copper export via ATPase (Cut1), EC 3.6.3, 3.6.3.4
   Water [cytosol] + ATP [cytosol] + Cu2+ [cytosol] -> proton [cytosol] + hydrogenphosphate [cytosol] + ADP [cytosol] + Cu2+ [extracellular space]
   Genes: 525341.3.peg.1358 or 525341.3.peg.1632

99. D-ribose transport out via ABC system (RIBABCte)
   Water [cytosol] + ATP [cytosol] + D-ribose [cytosol] -> proton [cytosol] + hydrogenphosphate [cytosol] + ADP [cytosol] + D-ribose [extracellular space]
   Genes: 525341.3.peg.486

100. D-ribose transport via ABC system (RIBabc), EC 3.6.3.17
   Water [cytosol] + ATP [cytosol] + D-ribose [extracellular space] -> proton [cytosol] + hydrogenphosphate [cytosol] + ADP [cytosol] + D-ribose [cytosol]
   Genes: 525341.3.peg.486

Genes: 525341.3.peg.1785, 525341.3.peg.1111, 525341.3.peg.930, 525341.3.peg.1358, 525341.3.peg.1632, 525341.3.peg.1856, 525341.3.peg.300, 525341.3.peg.755, 525341.3.peg.486, 525341.3.peg.1602, 525341.3.peg.110, 525341.3.peg.1638, 525341.3.peg.1892, 525341.3.peg.485, 525341.3.peg.837, 525341.3.peg.895, 525341.3.peg.1861, 525341.3.peg.299, 525341.3.peg.8, 525341.3.peg.1110, 525341.3.peg.29, 525341.3.peg.168, 525341.3.peg.1487, 525341.3.peg.606, 525341.3.peg.607, 525341.3.peg.1849, 525341.3.peg.1103, 525341.3.peg.1105, 525341.3.peg.1196, 525341.3.peg.1840, 525341.3.peg.1841, 525341.3.peg.353, 525341.3.peg.604, 525341.3.peg.117, 525341.3.peg.666, HMPREF0534_0828, 525341.3.peg.1540, 525341.3.peg.1541, 525341.3.peg.1542, 525341.3.peg.1543, 525341.3.peg.135, 525341.3.peg.136, 525341.3.peg.137, 525341.3.peg.138, 525341.3.peg.906, 525341.3.peg.119, 525341.3.peg.120, 525341.3.peg.1889, 525341.3.peg.145, 525341.3.peg.1077, 525341.3.peg.1078, 525341.3.peg.1079, 525341.3.peg.142, 525341.3.peg.143, 525341.3.peg.408, 525341.3.peg.409, 525341.3.peg.592, 525341.3.peg.593, 525341.3.peg.595, 525341.3.peg.641, 525341.3.peg.1465